A KEGG organism pathway
Organism: Marinagarivorans cellulosilyticus (Prokaryotes > Bacteria > other Gammaproteobacteria > Marinagarivorans)
Projected from a reference pathway through KEGG orthologs, so not all of it need apply to this organism.
Only part of this genome's gene assignments is listed here.

Reaction sequence 1
1) D-Fructose 6-phosphate => D-Glucosamine 6-phosphate. L-Glutamine + D-Fructose 6-phosphate <=> L-Glutamate + D-Glucosamine 6-phosphate (R00768, EC 2.6.1.16). Catalysed by glutamine---fructose-6-phosphate transaminase (isomerizing): MARGE09_P0409.
2) D-Glucosamine 6-phosphate => alpha-D-Glucosamine 1-phosphate. alpha-D-Glucosamine 1-phosphate <=> D-Glucosamine 6-phosphate (R02060, EC 5.4.2.10). Catalysed by phosphoglucosamine mutase: MARGE09_P1279.
3) alpha-D-Glucosamine 1-phosphate => N-Acetyl-alpha-D-glucosamine 1-phosphate. Acetyl-CoA + alpha-D-Glucosamine 1-phosphate <=> CoA + N-Acetyl-alpha-D-glucosamine 1-phosphate (R05332, EC 2.3.1.157). Catalysed by bifunctional UDP-N-acetylglucosamine pyrophosphorylase / glucosamine-1-phosphate N-acetyltransferase: MARGE09_P4107.
4) N-Acetyl-alpha-D-glucosamine 1-phosphate => UDP-N-acetyl-alpha-D-glucosamine. UTP + N-Acetyl-alpha-D-glucosamine 1-phosphate <=> Diphosphate + UDP-N-acetyl-alpha-D-glucosamine (R00416, EC 2.7.7.23). Catalysed by bifunctional UDP-N-acetylglucosamine pyrophosphorylase / glucosamine-1-phosphate N-acetyltransferase: MARGE09_P4107.
5) UDP-N-acetyl-alpha-D-glucosamine => UDP-N-acetyl-3-(1-carboxyvinyl)-D-glucosamine. Phosphoenolpyruvate + UDP-N-acetyl-alpha-D-glucosamine <=> UDP-N-acetyl-3-(1-carboxyvinyl)-D-glucosamine + Orthophosphate (R00660, EC 2.5.1.7). Catalysed by UDP-N-acetylglucosamine 1-carboxyvinyltransferase: MARGE09_P1789.
6) UDP-N-acetyl-3-(1-carboxyvinyl)-D-glucosamine => UDP-N-acetylmuramate. UDP-N-acetylmuramate + NAD+ <=> UDP-N-acetyl-3-(1-carboxyvinyl)-D-glucosamine + NADH + H+ (R03191, EC 1.3.1.98). Catalysed by UDP-N-acetylmuramate dehydrogenase: MARGE09_P3747. Alternatively: UDP-N-acetylmuramate + NADP+ <=> UDP-N-acetyl-3-(1-carboxyvinyl)-D-glucosamine + NADPH + H+ (R03192, EC 1.3.1.98). Catalysed by UDP-N-acetylmuramate dehydrogenase: MARGE09_P3747.

Reaction sequence 2
1) D-Ribulose 5-phosphate => D-Arabinose 5-phosphate. D-Arabinose 5-phosphate <=> D-Ribulose 5-phosphate (R01530, EC 5.3.1.13). Catalysed by arabinose-5-phosphate isomerase: MARGE09_P1785.
2) D-Arabinose 5-phosphate => 3-Deoxy-D-manno-octulosonate 8-phosphate. 3-Deoxy-D-manno-octulosonate 8-phosphate + Orthophosphate <=> Phosphoenolpyruvate + D-Arabinose 5-phosphate + H2O (R03254, EC 2.5.1.55). Catalysed by 2-dehydro-3-deoxyphosphooctonate aldolase (KDO 8-P synthase): MARGE09_P3031.
3) 3-Deoxy-D-manno-octulosonate 8-phosphate => 3-Deoxy-D-manno-octulosonate. 3-Deoxy-D-manno-octulosonate 8-phosphate + H2O <=> 3-Deoxy-D-manno-octulosonate + Orthophosphate (R03350, EC 3.1.3.45). Catalysed by 3-deoxy-D-manno-octulosonate 8-phosphate phosphatase (KDO 8-P phosphatase): MARGE09_P1784.
4) 3-Deoxy-D-manno-octulosonate => CMP-3-deoxy-D-manno-octulosonate. CTP + 3-Deoxy-D-manno-octulosonate <=> Diphosphate + CMP-3-deoxy-D-manno-octulosonate (R03351, EC 2.7.7.38). Catalysed by 3-deoxy-manno-octulosonate cytidylyltransferase (CMP-KDO synthetase): MARGE09_P3749.

Reaction sequence 3
1) D-Glucose 1-phosphate => dTDP-glucose. dTTP + D-Glucose 1-phosphate <=> Diphosphate + dTDP-glucose (R02328, EC 2.7.7.24). Catalysed by glucose-1-phosphate thymidylyltransferase: MARGE09_P2543.
2) dTDP-glucose => dTDP-4-oxo-6-deoxy-D-glucose. dTDP-glucose <=> dTDP-4-oxo-6-deoxy-D-glucose + H2O (R06513, EC 4.2.1.46). Catalysed by dTDP-glucose 4,6-dehydratase: MARGE09_P2547.
3) dTDP-4-oxo-6-deoxy-D-glucose <=> dTDP-4-dehydro-beta-L-rhamnose (R06514, EC 5.1.3.13). Catalysed by dTDP-4-dehydrorhamnose 3,5-epimerase: MARGE09_P2545.
4) dTDP-4-dehydro-beta-L-rhamnose => dTDP-L-rhamnose. dTDP-L-rhamnose + NADP+ <=> dTDP-4-dehydro-beta-L-rhamnose + NADPH + H+ (R02777, EC 1.1.1.133). Catalysed by dTDP-4-dehydrorhamnose reductase: MARGE09_P1517, MARGE09_P2546.

Reaction sequence 4
1) 1,6-Anhydro-N-acetyl-beta-muramate => N-Acetylmuramic acid 6-phosphate. ATP + 1,6-Anhydro-N-acetyl-beta-muramate + H2O <=> ADP + N-Acetylmuramic acid 6-phosphate (R12755, EC 2.7.1.170). Catalysed by anhydro-N-acetylmuramic acid kinase: MARGE09_P1489.
2) N-Acetylmuramic acid 6-phosphate => N-Acetylmuramate. N-Acetylmuramic acid 6-phosphate + H2O <=> N-Acetylmuramate + Orthophosphate (R11785, EC 3.1.3.105). Catalysed by N-acetyl-D-muramate 6-phosphate phosphatase: MARGE09_P3400.
3) N-Acetylmuramate => N-Acetylmuramic acid alpha-1-phosphate. N-Acetylmuramate + ATP <=> N-Acetylmuramic acid alpha-1-phosphate + ADP (R11024, EC 2.7.1.221). Catalysed by N-acetylmuramate 1-kinase: MARGE09_P3467.
4) N-Acetylmuramic acid alpha-1-phosphate => UDP-N-acetylmuramate. N-Acetylmuramic acid alpha-1-phosphate + UTP <=> UDP-N-acetylmuramate + Diphosphate (R11025, EC 2.7.7.99). Catalysed by N-acetyl-alpha-D-muramate 1-phosphate uridylyltransferase: MARGE09_P3466.

Reaction sequence 5
1) alpha-D-Glucose => alpha-D-Glucose 6-phosphate. ATP + alpha-D-Glucose <=> ADP + alpha-D-Glucose 6-phosphate (R01786, EC 2.7.1.2). Catalysed by glucokinase: MARGE09_P3179.
2) alpha-D-Glucose 6-phosphate => D-Glucose 1-phosphate. D-Glucose 1-phosphate <=> alpha-D-Glucose 6-phosphate (R00959, EC 5.4.2.2). Catalysed by phosphoglucomutase: MARGE09_P3866; phosphomannomutase / phosphoglucomutase: MARGE09_P0636.
3) D-Glucose 1-phosphate => UDP-glucose. UTP + D-Glucose 1-phosphate <=> Diphosphate + UDP-glucose (R00289, EC 2.7.7.9). Catalysed by UTP--glucose-1-phosphate uridylyltransferase: MARGE09_P0944.

Reaction sequence 6
1) D-Fructose 6-phosphate <=> D-Mannose 6-phosphate. D-Mannose 6-phosphate <=> D-Fructose 6-phosphate (R00772, EC 5.3.1.8). Catalysed by mannose-1-phosphate guanylyltransferase / mannose-6-phosphate isomerase: MARGE09_P2521.
2) D-Mannose 6-phosphate <=> D-Mannose 1-phosphate (R01818, EC 5.4.2.8). Catalysed by phosphomannomutase: MARGE09_P0945; phosphomannomutase / phosphoglucomutase: MARGE09_P0636.
3) D-Mannose 1-phosphate => GDP-mannose. GTP + D-Mannose 1-phosphate <=> Diphosphate + GDP-mannose (R00885, EC 2.7.7.13). Catalysed by mannose-1-phosphate guanylyltransferase / mannose-6-phosphate isomerase: MARGE09_P2521.

Reaction sequence 7
1) GDP-mannose => GDP-4-dehydro-6-deoxy-D-mannose. GDP-mannose <=> GDP-4-dehydro-6-deoxy-D-mannose + H2O (R00888, EC 4.2.1.47). Catalysed by GDPmannose 4,6-dehydratase: MARGE09_P2538.
2) GDP-4-dehydro-6-deoxy-D-mannose => GDP-L-fucose. GDP-L-fucose + NADP+ <=> GDP-4-dehydro-6-deoxy-D-mannose + NADPH + H+ (R05692, EC 1.1.1.271). Catalysed by GDP-L-fucose synthase: MARGE09_P2539.

Reaction sequence 8
1) UDP-glucose <=> UDP-alpha-D-galactose (R00291, EC 5.1.3.2). Catalysed by UDP-glucose 4-epimerase: MARGE09_P0885, MARGE09_P2408.
2) UDP-alpha-D-galactose <=> UDP-alpha-D-galactofuranose (R00505, EC 5.4.99.9). Catalysed by UDP-galactopyranose mutase: MARGE09_P2720.

Reaction sequence 9 (genes listed for only part of it)
1) Sedoheptulose 7-phosphate <=> D-glycero-beta-D-manno-Heptose 7-phosphate (R05645, EC 5.3.1.28). Catalysed by D-sedoheptulose 7-phosphate isomerase: MARGE09_P2120, MARGE09_P2718.
2) D-glycero-beta-D-manno-Heptose 7-phosphate => D-glycero-beta-D-manno-Heptose 1,7-bisphosphate. ATP + D-glycero-beta-D-manno-Heptose 7-phosphate <=> ADP + D-glycero-beta-D-manno-Heptose 1,7-bisphosphate (R05646, EC 2.7.1.167). Catalysed by D-beta-D-heptose 7-phosphate kinase / D-beta-D-heptose 1-phosphate adenosyltransferase: MARGE09_P2717.
3) D-glycero-beta-D-manno-Heptose 1,7-bisphosphate => D-glycero-beta-D-manno-Heptose 1-phosphate. D-glycero-beta-D-manno-Heptose 1,7-bisphosphate + H2O <=> D-glycero-beta-D-manno-Heptose 1-phosphate + Orthophosphate (R05647, EC 3.1.3.82). Catalysed by D-glycero-D-manno-heptose 1,7-bisphosphate phosphatase: MARGE09_P1754.
4) D-glycero-beta-D-manno-Heptose 1-phosphate => ADP-D-glycero-beta-D-manno-heptose. ATP + D-glycero-beta-D-manno-Heptose 1-phosphate <=> Diphosphate + ADP-D-glycero-beta-D-manno-heptose (R05644, EC 2.7.7.70). Catalysed by D-beta-D-heptose 7-phosphate kinase / D-beta-D-heptose 1-phosphate adenosyltransferase: MARGE09_P2717.
5) ADP-D-glycero-beta-D-manno-heptose => ADP-L-glycero-beta-D-manno-heptose. Reaction R05176.

Reaction sequence 10 (genes listed for only part of it)
1) UDP-N-acetyl-alpha-D-glucosamine => UDP-2-acetamido-2,6-dideoxy-beta-L-arabino-hexos-4-ulose. UDP-N-acetyl-alpha-D-glucosamine <=> UDP-2-acetamido-2,6-dideoxy-beta-L-arabino-hexos-4-ulose + H2O (R09697, EC 4.2.1.115). Catalysed by UDP-N-acetylglucosamine 4,6-dehydratase: MARGE09_P3491.
2) UDP-2-acetamido-2,6-dideoxy-beta-L-arabino-hexos-4-ulose => UDP-4-amino-4,6-dideoxy-N-acetyl-beta-L-altrosamine. Reaction R09825.
3) UDP-4-amino-4,6-dideoxy-N-acetyl-beta-L-altrosamine => UDP-2,4-bis(acetamido)-2,4,6-trideoxy-beta-L-altropyranose. Reaction R09842.
4) UDP-2,4-bis(acetamido)-2,4,6-trideoxy-beta-L-altropyranose => 2,4-Bis(acetamido)-2,4,6-trideoxy-beta-L-altropyranose. Reaction R09834.
5) 2,4-Bis(acetamido)-2,4,6-trideoxy-beta-L-altropyranose => Pseudaminic acid. 2,4-Bis(acetamido)-2,4,6-trideoxy-beta-L-altropyranose + Phosphoenolpyruvate + H2O <=> Pseudaminic acid + Orthophosphate (R09841, EC 2.5.1.97). Catalysed by pseudaminic acid synthase: MARGE09_P3486.
6) Pseudaminic acid => CMP-pseudaminic acid. Pseudaminic acid + CTP <=> CMP-pseudaminic acid + Diphosphate (R09843, EC 2.7.7.81). Catalysed by pseudaminic acid cytidylyltransferase: MARGE09_P3489.

Reaction sequence 11 (genes listed for only part of it)
1) Sedoheptulose 7-phosphate <=> D-glycero-alpha-D-manno-Heptose 7-phosphate (R09769, EC 5.3.1.28). Catalysed by D-sedoheptulose 7-phosphate isomerase: MARGE09_P2120, MARGE09_P2718.
2) D-glycero-alpha-D-manno-Heptose 7-phosphate => D-glycero-alpha-D-manno-Heptose 1,7-bisphosphate. Reaction R09770.
3) D-glycero-alpha-D-manno-Heptose 1,7-bisphosphate => D-glycero-alpha-D-manno-Heptose 1-phosphate. D-glycero-alpha-D-manno-Heptose 1,7-bisphosphate + H2O <=> D-glycero-alpha-D-manno-Heptose 1-phosphate + Orthophosphate (R09771, EC 3.1.3.83). Catalysed by D-glycero-D-manno-heptose 1,7-bisphosphate phosphatase: MARGE09_P1754.
4) D-glycero-alpha-D-manno-Heptose 1-phosphate => GDP-D-glycero-alpha-D-manno-heptose. Reaction R09772.

Reaction sequence 12 (genes listed for only part of it)
1) UDP-glucose => UDP-glucuronate. UDP-glucose + H2O + 2 NAD+ <=> UDP-glucuronate + 2 NADH + 2 H+ (R00286, EC 1.1.1.22). Catalysed by UDPglucose 6-dehydrogenase: MARGE09_P2548.
2) UDP-glucuronate => UDP-D-xylose. UDP-glucuronate <=> UDP-D-xylose + CO2 (R01384, EC 4.1.1.35). Catalysed by UDP-glucuronate decarboxylase: MARGE09_P2526.
3) UDP-D-xylose <=> UDP-L-arabinose. Reaction R01473.

Further reactions
UDP-N-acetyl-alpha-D-glucosamine => UDP-2-acetamido-4-dehydro-2,6-dideoxyglucose. UDP-N-acetyl-alpha-D-glucosamine <=> UDP-2-acetamido-4-dehydro-2,6-dideoxyglucose + H2O (R10266, EC 4.2.1.135). Catalysed by UDP-N-acetylglucosamine 4,6-dehydratase: MARGE09_P1213.
D-Glucose 1-phosphate => ADP-glucose. ATP + D-Glucose 1-phosphate <=> Diphosphate + ADP-glucose (R00948, EC 2.7.7.27). Catalysed by glucose-1-phosphate adenylyltransferase: MARGE09_P0364.
alpha-D-Glucose 6-phosphate <=> D-Fructose 6-phosphate (R13199, EC 5.3.1.9). Catalysed by glucose-6-phosphate isomerase: MARGE09_P0620.
UDP-L-arabinose <=> UDP-L-arabinofuranose (R09009, EC 5.4.99.9). Catalysed by UDP-galactopyranose mutase: MARGE09_P2720.
N-Acetyl-D-glucosamine => N-Acetyl-alpha-D-glucosamine 1-phosphate. N-Acetyl-D-glucosamine + ATP <=> N-Acetyl-alpha-D-glucosamine 1-phosphate + ADP (R08968, EC 2.7.1.162, 2.7.1.-). Catalysed by N-acetylmuramate 1-kinase: MARGE09_P3467.
D-Fructose => D-Fructose 6-phosphate. ATP + D-Fructose <=> ADP + D-Fructose 6-phosphate (R00760, EC 2.7.1.4). Catalysed by fructokinase: MARGE09_P3394, MARGE09_P3580.

Name of this pathway: Biosynthesis of nucleotide sugars - Marinagarivorans cellulosilyticus
KEGG pathway marq01250
Class: Pathway map

Modules complete in this genome
CMP-KDO biosynthesis, ribulose-5P => CMP-KDO (M00063)
UDP-Glc biosynthesis, Glc => UDP-Glc (M00549)
dTDP-L-Rha biosynthesis, Glc-1P => dTDP-L-Rha (M00793)
UDP-GlcNAc biosynthesis, prokaryotes, Fru-6P => UDP-GlcNAc (M00909)
UDP-MurNAc biosynthesis, Fru-6P => UDP-MurNAc (M00995)
GDP-L-Fuc biosynthesis, GDP-Man => GDP-L-Fuc (M01016)
UDP-MurNAc biosynthesis, anhMurNAc => UDP-MurNAc (M00996)
UDP-Galf biosynthesis, UDP-Glc => UDP-Galf (M01004)
GDP-Man biosynthesis, Fru-6P => GDP-Man (M01000)
